One subsystem of SRR9274972.asm1 (Gibbons-Lab/2021_microbiome_course_data), a genome-scale metabolic model of an organism or community that the file does not name: 3 reactions and 2 genes.
The model file names no subsystems; reactions are grouped by the subsystem or pathway that their identifiers have in BiGG, VMH, KEGG or MetaCyc, so a group may be only a fragment of its pathway.

1. Aldose 1-epimerase (galactose), EC 5.1.3.3
   Beta D-Galactose => D-Galactose  (cytosol)

2. Galactose 1 phosphate uridylyltransferase, EC 2.7.7.10, 2.7.7.64
   Alpha-D-Galactose 1-phosphate + H+ + UTP <=> Diphosphate + UDPgalactose  (cytosol)
   Genes: k141_21_37

3. Raffinose galactohydrolase, EC 3.2.1.22
   H2O + Raffinose => D-Galactose + Sucrose  (cytosol)
   Genes: k141_9_8

Subsystem: Galactose metabolism